One subsystem of filtered-Reactions.tbl (DriesClose/Validation-PaRMMoSaHN), a genome-scale metabolic model of an organism or community that the file does not name: 5 reactions and 1 gene.

reaction | equation | compartment | EC | gene rule | PMID
GTP 7,8-8,9-dihydrolase | H2O + GTP => 2 H+ + Formate + 7,8-Dihydroneopterin 3'-triphosphate | cytosol | 3.5.4.16 | MAHDIM_06575 | -
formamidopyrimidine nucleoside triphosphate amidohydrolase | H2O + Formamidopyrimidine nucleoside triphosphate <=> H+ + Formate + 2,5-Diaminopyrimidine nucleoside triphosphate | cytosol | 3.5.4.16 | MAHDIM_06575 | -
2,5-Diaminopyrimidine nucleoside triphosphate mutase | 2,5-Diaminopyrimidine nucleoside triphosphate <=> 2,5-Diamino-6-(5'-triphosphoryl-3',4'-trihydroxy-2'-oxopentyl)- amino-4-oxopyrimidine | cytosol | 3.5.4.16 | MAHDIM_06575 | -
2-Amino-4-hydroxy-6-(erythro-1,2,3-trihydroxypropyl) dihydropteridine triphosphate hydrolase | 2,5-Diamino-6-(5'-triphosphoryl-3',4'-trihydroxy-2'-oxopentyl)- amino-4-oxopyrimidine => H2O + 7,8-Dihydroneopterin 3'-triphosphate | cytosol | 3.5.4.16 | MAHDIM_06575 | -
GTP 8,9-hydrolase | H2O + GTP => H+ + Formamidopyrimidine nucleoside triphosphate | cytosol | 3.5.4.16 | MAHDIM_06575 | -

Subsystem: threo-tetrahydrobiopterin biosynthesis